Purine synthesis in Parabacteroides distasonis ATCC 8503
Subsystem of AGORA 1.03 Parabacteroides distasonis ATCC 8503, a genome-scale metabolic model of Parabacteroides distasonis ATCC 8503. It holds 12 reactions and 11 genes.

reaction | equation | compartment | EC | gene rule | PMID
adenylsuccinate lyase | N6-(1,2-Dicarboxyethyl)-AMP <=> AMP + Fumarate | cytosol | 4.3.2.2 | 435591.18.peg.3795 | -
adenylosuccinate lyase | (S)-2-[5-Amino-1-(5-phospho-D-ribosyl)imidazole-4-carboxamido]succinate <=> 5-Amino-1-(5-Phospho-D-ribosyl)imidazole-4-carboxamide + Fumarate | cytosol | 4.3.2.2 | 435591.18.peg.3795 | -
Phosphoribosylaminoimidazolecarboxamide Formyltransferase | 10-Formyltetrahydrofolate + 5-Amino-1-(5-Phospho-D-ribosyl)imidazole-4-carboxamide <=> 5-Formamido-1-(5-phospho-D-ribosyl)imidazole-4-carboxamide + 5,6,7,8-Tetrahydrofolate | cytosol | 2.1.2.3 | 435591.18.peg.1916 | -
IMP Cyclohydrolase | Water + IMP <=> 5-Formamido-1-(5-phospho-D-ribosyl)imidazole-4-carboxamide | cytosol | 2.1.2.3, 3.5.4.10 | 435591.18.peg.1916 | -
Glutamine Phosphoribosyldiphosphate Amidotransferase | L-glutamine + Water + 5-Phospho-alpha-D-ribose 1-diphosphate => L-glutamate(1-) + Diphosphate + 5-Phospho-beta-D-ribosylamine | cytosol | 2.4.2.14 | 435591.18.peg.310 or 435591.18.peg.578 | -
phosphoribosylglycinamide synthetase | ATP + Glycine + 5-Phospho-beta-D-ribosylamine => ADP + N1-(5-Phospho-D-ribosyl)glycinamide + proton + hydrogenphosphate | cytosol | - | 435591.18.peg.3136 | -
phosphoribosylglycinamide formyltransferase, irreversible | 10-Formyltetrahydrofolate + N1-(5-Phospho-D-ribosyl)glycinamide => N2-Formyl-N1-(5-phospho-D-ribosyl)glycinamide + proton + 5,6,7,8-Tetrahydrofolate | cytosol | - | 435591.18.peg.2861 or 435591.18.peg.3646 | -
Phosphoribosylformylglycinamidine Synthase | ATP + N2-Formyl-N1-(5-phospho-D-ribosyl)glycinamide + L-glutamine + Water => ADP + 2-(Formamido)-N1-(5-phospho-D-ribosyl)acetamidine + L-glutamate(1-) + proton + hydrogenphosphate | cytosol | 6.3.5.3 | 435591.18.peg.2563 | -
phosphoribosylaminoimidazole synthase | ATP + 2-(Formamido)-N1-(5-phospho-D-ribosyl)acetamidine => ADP + 5-amino-1-(5-phospho-D-ribosyl)imidazole + 2 proton + hydrogenphosphate | cytosol | 6.3.3.1 | 435591.18.peg.2135 | -
Phosphoribosylaminoimidazole carboxylase | 5-amino-1-(5-phospho-D-ribosyl)imidazole + ATP + Bicarbonate => 5-amino-1-(5-phospho-D-ribosyl)imidazole-4-carboxylate + ADP + proton + hydrogenphosphate | cytosol | - | 435591.18.peg.3218 | -
phosphoribosylaminoimidazolesuccinocarboxamide synthase | 5-amino-1-(5-phospho-D-ribosyl)imidazole-4-carboxylate + L-aspartate(1-) + ATP => (S)-2-[5-Amino-1-(5-phospho-D-ribosyl)imidazole-4-carboxamido]succinate + ADP + proton + hydrogenphosphate | cytosol | 6.3.2.6 | 435591.18.peg.2020 | -
GAR transformylase-T | ATP + Formate + N1-(5-Phospho-D-ribosyl)glycinamide => ADP + N2-Formyl-N1-(5-phospho-D-ribosyl)glycinamide + proton + hydrogenphosphate | cytosol | 2.1.2, 2.1.2.- | 435591.18.peg.3646 | -